One subsystem of Path2Models BMID000000141384, a genome-scale metabolic model of Thermanaerovibrio acidaminovorans (strain ATCC 49978 / DSM 6589 / Su883): 19 reactions and 42 genes.
The model assigns no subsystems; reactions are grouped by the KEGG pathway of their KEGG reaction, so a group may be only a fragment of its pathway. Arrows are two-way because the pipeline did not curate directions.

- D-fructofuranose 1,6-bisphosphate(4-) <-> D-glyceraldehyde 3-phosphate + glycerone phosphate in the intracellular. D-fructose-1,6-bisphosphate D-glyceraldehyde-3-phosphate-lyase (glycerone-phosphate-forming) (EC 4.1.2.13), encoded by Taci_0152 or MetaCyc_GH4K_152_MONOMER.
- H(+) + ADP + glycerone phosphate <-> ATP + glycerone in the intracellular. ATP:glycerone phosphotransferase (EC 2.7.1.29), encoded by Taci_1555 or Taci_1556 or MetaCyc_GH4K_1616_MONOMER or MetaCyc_GH4K_1617_MONOMER.
- 3-phospho-D-glycerate <-> 2-phospho-D-glycerate in the intracellular. 2-Phospho-D-glycerate 2,3-phosphomutase (EC 5.4.2.1, 5.4.2.4), encoded by Taci_0911 or Taci_1298 or Taci_1379 or Taci_1424 or MetaCyc_GH4K_939_MONOMER or MetaCyc_GH4K_1338_MONOMER or MetaCyc_GH4K_1423_MONOMER.
- H2O + phosphoenolpyruvate <-> 2-phospho-D-glycerate in the intracellular. 2-phospho-D-glycerate hydro-lyase (phosphoenolpyruvate-forming) (EC 4.2.1.11), encoded by Taci_0321 or MetaCyc_GH4K_321_MONOMER.
- H(+) + D-fructofuranose 1,6-bisphosphate(4-) + ADP <-> ATP + beta-D-fructofuranose 6-phosphate(2-) in the intracellular. ATP:D-fructose-6-phosphate 1-phosphotransferase (EC 2.7.1.11), encoded by Taci_1258 or Taci_1743 or Taci_1013 or MetaCyc_GH4K_1298_MONOMER or MetaCyc_GH4K_1807_MONOMER.
- H2O + D-fructofuranose 1,6-bisphosphate(4-) <-> beta-D-fructofuranose 6-phosphate(2-) + phosphate in the intracellular. D-Fructose-1,6-bisphosphate 1-phosphohydrolase (EC 3.1.3.11), encoded by Taci_1013 or Taci_1258 or Taci_1743 or MetaCyc_GH4K_1043_MONOMER.
- acetyl phosphate(2-) + ADP <-> acetate + ATP in the intracellular. ATP:acetate phosphotransferase (EC 2.7.2.1, 2.7.2.15), encoded by Taci_1105 or MetaCyc_GH4K_1144_MONOMER.
- (2R)-2-O-phosphonato-3-sulfonatolactate(4-) + H2O <-> (R)-3-sulfolactate + phosphate in the intracellular. (R)-2-phospho-3-sulfolactate phosphohydrolase (EC 3.1.3.71), encoded by Taci_0539 or MetaCyc_GH4K_540_MONOMER.
- H(+) + oxaloacetate + phosphate <-> CO(2) + H2O + phosphoenolpyruvate in the intracellular. phosphate:oxaloacetate carboxy-lyase (adding phosphate;phosphoenolpyruvate-forming) (EC 4.1.1.31), encoded by Taci_0386.
- CO(2) + reduced ferredoxin <-> oxidized ferredoxin + H2O + carbon monoxide(1+) in the intracellular. carbon-monoxide,water:ferredoxin oxidoreductase (EC 1.2.7.4), encoded by Taci_0194 or Taci_0415 or Taci_0416 or Taci_0433.
- H(+) + acetyl-CoA(4-) + 5,6,7,8-tetrahydromethanopterin(3-) <-> CoA + 5-methyl-5,6,7,8-tetrahydromethanopterin + carbon monoxide(1+) in the intracellular. carbon monoxide dehydrogenase/acetyl-CoA synthase (CODH/ACS) (EC 1.2.7.4, 1.2.99.2, 2.1.1.245, 2.3.1.-, 2.3.1.169), encoded by Taci_0194 or Taci_0415 or Taci_0416 or Taci_0433.
- H(+) + CO(2) + reduced ferredoxin + acetyl-CoA(4-) <-> CoA + oxidized ferredoxin + pyruvate in the intracellular. pyruvate:ferredoxin 2-oxidoreductase (CoA-acetylating) (EC 1.2.7.-, 1.2.7.1), encoded by Taci_1437 or Taci_1436 or MetaCyc_GH4K_378_MONOMER or MetaCyc_GH4K_588_MONOMER or MetaCyc_GH4K_619_MONOMER or MetaCyc_GH4K_993_MONOMER or MetaCyc_GH4K_1484_MONOMER.
- H2O + pyruvate + ATP <-> 2 H(+) + AMP + phosphoenolpyruvate + phosphate in the intracellular. ATP:pyruvate,water phosphotransferase (EC 2.7.9.2), encoded by Taci_0833 or MetaCyc_GH4K_1095_MONOMER.
- CoA + acetyl phosphate(2-) <-> acetyl-CoA(4-) + phosphate in the intracellular. acetyl-CoA:phosphate acetyltransferase (EC 2.3.1.8), encoded by MetaCyc_GH4K_76_MONOMER.
- H(+) + NADH(2-) + oxaloacetate <-> NAD(+) + (S)-malate in the intracellular. (S)-malate:NAD+ oxidoreductase (EC 1.1.1.299, 1.1.1.37, 1.1.1.38), no gene assigned.
- formaldehyde + glutathione <-> S-(hydroxymethyl)glutathione(1-) in the intracellular. S-(hydroxymethyl)glutathione synthase (EC 4.4.1.22), no gene assigned.
- (6R)-5,10-methylenetetrahydrofolate + H2O + glycine <-> L-serine + (6S)-5,6,7,8-tetrahydrofolate in the intracellular. 5,10-Methylenetetrahydrofolate:glycine hydroxymethyltransferase (EC 2.1.2.1), encoded by Taci_1389 or MetaCyc_GH4K_1435_MONOMER.
- H2O + glycine + 5,10-methylenetetrahydromethanopterin(3-) <-> L-serine + 5,6,7,8-tetrahydromethanopterin(3-) in the intracellular. 5,10-methylenetetrahydromethanopterin:glycine hydroxymethyltransferase (EC 2.1.2.-, 2.1.2.1), encoded by Taci_1389.
- L-serine + glyoxylate <-> glycine + 3-hydroxypyruvate in the intracellular. L-Serine:glyoxylate aminotransferase (EC 2.6.1.45), encoded by Taci_1389.

Genes: Taci_0152, MetaCyc_GH4K_152_MONOMER, Taci_0321, MetaCyc_GH4K_321_MONOMER, Taci_0911, Taci_1298, Taci_1379, Taci_1424, MetaCyc_GH4K_939_MONOMER, MetaCyc_GH4K_1338_MONOMER, MetaCyc_GH4K_1423_MONOMER, Taci_1258, Taci_1743, Taci_1013, MetaCyc_GH4K_1298_MONOMER, MetaCyc_GH4K_1807_MONOMER, MetaCyc_GH4K_1043_MONOMER, Taci_1389, MetaCyc_GH4K_1435_MONOMER, Taci_1105, MetaCyc_GH4K_1144_MONOMER, Taci_1555, Taci_1556, MetaCyc_GH4K_1616_MONOMER, MetaCyc_GH4K_1617_MONOMER, Taci_0194, Taci_0415, Taci_0416, Taci_0433, Taci_0539, MetaCyc_GH4K_540_MONOMER, Taci_1437, Taci_1436, MetaCyc_GH4K_378_MONOMER, MetaCyc_GH4K_588_MONOMER, MetaCyc_GH4K_619_MONOMER, MetaCyc_GH4K_993_MONOMER, MetaCyc_GH4K_1484_MONOMER, Taci_0386, Taci_0833, MetaCyc_GH4K_1095_MONOMER, MetaCyc_GH4K_76_MONOMER

Subsystem: Methane metabolism